Biosynthesis of secondary metabolites - Malassezia sympodialis (part 1 of 2)
KEGG pathway msym01110
Organism: Malassezia sympodialis (Eukaryotes > Fungi > Basidiomycetes > Malasseziomycetes)
Derived from the reference map by orthology, which does not show that the pathway is active here.
Class: Pathway map

[Valine/isoleucine biosynthesis, pyruvate => valine / 2-oxobutanoate => isoleucine (module M00019, complete in this genome)]
(1) Pyruvate <=> (S)-2-Acetolactate. (S)-2-Acetolactate + CO2 <=> 2 Pyruvate (R00226, EC 2.2.1.6). Catalysed by acetolactate synthase I/II/III large subunit: MSY001_2312; acetolactate synthase I/III small subunit: MSY001_1689.
(2) (S)-2-Acetolactate <=> 3-Hydroxy-3-methyl-2-oxobutanoic acid (R05071, EC 1.1.1.86). Catalysed by ketol-acid reductoisomerase: MSY001_3109.
(3) 3-Hydroxy-3-methyl-2-oxobutanoic acid <=> (R)-2,3-Dihydroxy-3-methylbutanoate. (R)-2,3-Dihydroxy-3-methylbutanoate + NADP+ <=> 3-Hydroxy-3-methyl-2-oxobutanoic acid + NADPH + H+ (R04440, EC 1.1.1.86). Catalysed by ketol-acid reductoisomerase: MSY001_3109.
* Alternative to steps 2-3: (S)-2-Acetolactate => (R)-2,3-Dihydroxy-3-methylbutanoate. (R)-2,3-Dihydroxy-3-methylbutanoate + NADP+ <=> (S)-2-Acetolactate + NADPH + H+ (R04439, EC 1.1.1.86). Catalysed by ketol-acid reductoisomerase: MSY001_3109.
(4) (R)-2,3-Dihydroxy-3-methylbutanoate <=> 3-Methyl-2-oxobutanoic acid. (R)-2,3-Dihydroxy-3-methylbutanoate <=> 3-Methyl-2-oxobutanoic acid + H2O (R04441, EC 4.2.1.9). Catalysed by dihydroxy-acid dehydratase: MSY001_0073.
(5) 3-Methyl-2-oxobutanoic acid <=> L-Valine. L-Valine + 2-Oxoglutarate <=> 3-Methyl-2-oxobutanoic acid + L-Glutamate (R01214, EC 2.6.1.42). Catalysed by branched-chain amino acid aminotransferase: MSY001_1022.
(6) New starting compound: 2-Oxobutanoate <=> (S)-2-Aceto-2-hydroxybutanoate. Pyruvate + 2-Oxobutanoate <=> (S)-2-Aceto-2-hydroxybutanoate + CO2 (R08648, EC 2.2.1.6). Catalysed by acetolactate synthase I/II/III large subunit: MSY001_2312; acetolactate synthase I/III small subunit: MSY001_1689.
(7) (S)-2-Aceto-2-hydroxybutanoate <=> (R)-3-Hydroxy-3-methyl-2-oxopentanoate (R05069, EC 1.1.1.86). Catalysed by ketol-acid reductoisomerase: MSY001_3109.
(8) (R)-3-Hydroxy-3-methyl-2-oxopentanoate <=> (R)-2,3-Dihydroxy-3-methylpentanoate. (R)-2,3-Dihydroxy-3-methylpentanoate + NADP+ <=> (R)-3-Hydroxy-3-methyl-2-oxopentanoate + NADPH + H+ (R05068, EC 1.1.1.86). Catalysed by ketol-acid reductoisomerase: MSY001_3109.
(9) (R)-2,3-Dihydroxy-3-methylpentanoate <=> (S)-3-Methyl-2-oxopentanoic acid. (R)-2,3-Dihydroxy-3-methylpentanoate <=> (S)-3-Methyl-2-oxopentanoic acid + H2O (R05070, EC 4.2.1.9). Catalysed by dihydroxy-acid dehydratase: MSY001_0073.
(10) (S)-3-Methyl-2-oxopentanoic acid <=> L-Isoleucine. L-Isoleucine + 2-Oxoglutarate <=> (S)-3-Methyl-2-oxopentanoic acid + L-Glutamate (R02199, EC 2.6.1.42). Catalysed by branched-chain amino acid aminotransferase: MSY001_1022.

[Shikimate pathway, phosphoenolpyruvate + erythrose-4P => chorismate (module M00022, complete in this genome)]
(1) Phosphoenolpyruvate + D-Erythrose 4-phosphate <=> 2-Dehydro-3-deoxy-D-arabino-heptonate 7-phosphate. Phosphoenolpyruvate + D-Erythrose 4-phosphate + H2O <=> 2-Dehydro-3-deoxy-D-arabino-heptonate 7-phosphate + Orthophosphate (R01826, EC 2.5.1.54). Catalysed by 3-deoxy-7-phosphoheptulonate synthase: MSY001_0379, MSY001_1031, MSY001_1826.
(2) 2-Dehydro-3-deoxy-D-arabino-heptonate 7-phosphate <=> 3-Dehydroquinate. 2-Dehydro-3-deoxy-D-arabino-heptonate 7-phosphate <=> 3-Dehydroquinate + Orthophosphate (R03083, EC 4.2.3.4). Catalysed by pentafunctional AROM polypeptide: MSY001_2204.
(3) 3-Dehydroquinate <=> 3-Dehydroshikimate. 3-Dehydroquinate <=> 3-Dehydroshikimate + H2O (R03084, EC 4.2.1.10). Catalysed by pentafunctional AROM polypeptide: MSY001_2204.
(4) 3-Dehydroshikimate <=> Shikimate. Shikimate + NADP+ <=> 3-Dehydroshikimate + NADPH + H+ (R02413, EC 1.1.1.25). Catalysed by pentafunctional AROM polypeptide: MSY001_2204.
(5) Shikimate <=> Shikimate 3-phosphate. ATP + Shikimate <=> ADP + Shikimate 3-phosphate (R02412, EC 2.7.1.71). Catalysed by pentafunctional AROM polypeptide: MSY001_2204.
(6) Shikimate 3-phosphate <=> 5-O-(1-Carboxyvinyl)-3-phosphoshikimate. Phosphoenolpyruvate + Shikimate 3-phosphate <=> Orthophosphate + 5-O-(1-Carboxyvinyl)-3-phosphoshikimate (R03460, EC 2.5.1.19). Catalysed by pentafunctional AROM polypeptide: MSY001_2204.
(7) 5-O-(1-Carboxyvinyl)-3-phosphoshikimate <=> Chorismate. 5-O-(1-Carboxyvinyl)-3-phosphoshikimate <=> Chorismate + Orthophosphate (R01714, EC 4.2.3.5). Catalysed by chorismate synthase: MSY001_0709.

[Threonine biosynthesis, aspartate => homoserine => threonine (module M00018, complete in this genome)]
(1) L-Aspartate <=> 4-Phospho-L-aspartate. ATP + L-Aspartate <=> ADP + 4-Phospho-L-aspartate (R00480, EC 2.7.2.4). Catalysed by aspartate kinase: MSY001_3476.
(2) 4-Phospho-L-aspartate <=> L-Aspartate 4-semialdehyde. L-Aspartate 4-semialdehyde + Orthophosphate + NADP+ <=> 4-Phospho-L-aspartate + NADPH + H+ (R02291, EC 1.2.1.11). Catalysed by aspartate-semialdehyde dehydrogenase: MSY001_0072.
(3) L-Aspartate 4-semialdehyde <=> L-Homoserine. L-Homoserine + NAD+ <=> L-Aspartate 4-semialdehyde + NADH + H+ (R01773, EC 1.1.1.3). Catalysed by homoserine dehydrogenase: MSY001_1751. Alternatively: L-Homoserine + NADP+ <=> L-Aspartate 4-semialdehyde + NADPH + H+ (R01775, EC 1.1.1.3). Catalysed by homoserine dehydrogenase: MSY001_1751.
(4) L-Homoserine <=> O-Phospho-L-homoserine. ATP + L-Homoserine <=> ADP + O-Phospho-L-homoserine (R01771, EC 2.7.1.39). Catalysed by homoserine kinase: MSY001_2977.
(5) O-Phospho-L-homoserine <=> L-Threonine. O-Phospho-L-homoserine + H2O <=> L-Threonine + Orthophosphate (R01466, EC 4.2.3.1). Catalysed by threonine synthase: MSY001_1204.

[Leucine biosynthesis, 2-oxoisovalerate => 2-oxoisocaproate (module M00432, complete in this genome)]
(1) 3-Methyl-2-oxobutanoic acid + Acetyl-CoA <=> alpha-Isopropylmalate. alpha-Isopropylmalate + CoA <=> Acetyl-CoA + 3-Methyl-2-oxobutanoic acid + H2O (R01213, EC 2.3.3.13). Catalysed by 2-isopropylmalate synthase: MSY001_0779.
(2) alpha-Isopropylmalate <=> (2R,3S)-3-Isopropylmalate. alpha-Isopropylmalate <=> 2-Isopropylmaleate + H2O (R03968, EC 4.2.1.33). Catalysed by 3-isopropylmalate dehydratase: MSY001_0729. Then: (2R,3S)-3-Isopropylmalate <=> 2-Isopropylmaleate + H2O (R04001, EC 4.2.1.33). Catalysed by 3-isopropylmalate dehydratase: MSY001_0729.
(3) (2R,3S)-3-Isopropylmalate => 4-Methyl-2-oxopentanoate. (2R,3S)-3-Isopropylmalate + NAD+ <=> (2S)-2-Isopropyl-3-oxosuccinate + NADH + H+ (R04426, EC 1.1.1.85). Catalysed by 3-isopropylmalate dehydrogenase: MSY001_3265. Then: 4-Methyl-2-oxopentanoate + CO2 <=> (2S)-2-Isopropyl-3-oxosuccinate (R01652). Non-enzymatic.

[C10-C20 isoprenoid biosynthesis, non-plant eukaryotes (module M00367, complete in this genome)]
(1) Dimethylallyl diphosphate + Isopentenyl diphosphate <=> Geranyl diphosphate. Dimethylallyl diphosphate + Isopentenyl diphosphate <=> Diphosphate + Geranyl diphosphate (R01658, EC 2.5.1.1). Catalysed by farnesyl diphosphate synthase: MSY001_1669; geranylgeranyl diphosphate synthase, type III: MSY001_3085.
(2) Geranyl diphosphate + Isopentenyl diphosphate <=> trans,trans-Farnesyl diphosphate. Geranyl diphosphate + Isopentenyl diphosphate <=> Diphosphate + trans,trans-Farnesyl diphosphate (R02003, EC 2.5.1.10). Catalysed by farnesyl diphosphate synthase: MSY001_1669; geranylgeranyl diphosphate synthase, type III: MSY001_3085.
(3) trans,trans-Farnesyl diphosphate + Isopentenyl diphosphate <=> Geranylgeranyl diphosphate. trans,trans-Farnesyl diphosphate + Isopentenyl diphosphate <=> Diphosphate + Geranylgeranyl diphosphate (R02061, EC 2.5.1.29). Catalysed by geranylgeranyl diphosphate synthase, type III: MSY001_3085.

[Ergocalciferol biosynthesis, FPP => ergosterol/ergocalciferol (module M00102, partly present)]
(1) trans,trans-Farnesyl diphosphate <=> Presqualene diphosphate. 2 trans,trans-Farnesyl diphosphate <=> Diphosphate + Presqualene diphosphate (R00702, EC 2.5.1.21). Catalysed by farnesyl-diphosphate farnesyltransferase: MSY001_3104.
(2) Presqualene diphosphate <=> Squalene. Presqualene diphosphate + NADPH + H+ <=> Diphosphate + Squalene + NADP+ (R02872, EC 2.5.1.21). Catalysed by farnesyl-diphosphate farnesyltransferase: MSY001_3104.
(3) Squalene <=> (S)-2,3-Epoxysqualene. Squalene + Oxygen + [Reduced NADPH---hemoprotein reductase] <=> (S)-2,3-Epoxysqualene + [Oxidized NADPH---hemoprotein reductase] + H2O (R02874, EC 1.14.14.17). Catalysed by squalene monooxygenase: MSY001_0512.
(4) (S)-2,3-Epoxysqualene <=> Lanosterol (R03199, EC 5.4.99.7). Catalysed by lanosterol synthase: MSY001_2440.
(5) Lanosterol <=> 4,4-Dimethyl-5alpha-cholesta-8,14,24-trien-3beta-ol. Lanosterol + 3 [Reduced NADPH---hemoprotein reductase] + 3 Oxygen <=> 4,4-Dimethyl-5alpha-cholesta-8,14,24-trien-3beta-ol + Formate + 3 [Oxidized NADPH---hemoprotein reductase] + 4 H2O (R05640, EC 1.14.14.154). Catalysed by sterol 14alpha-demethylase: MSY001_1752.
(6) 4,4-Dimethyl-5alpha-cholesta-8,14,24-trien-3beta-ol <=> 14-Demethyllanosterol. 14-Demethyllanosterol + NADP+ <=> 4,4-Dimethyl-5alpha-cholesta-8,14,24-trien-3beta-ol + NADPH + H+ (R05639, EC 1.3.1.70). Catalysed by Delta14-sterol reductase: MSY001_0080.
(7) 14-Demethyllanosterol <=> 4alpha-Methylzymosterol-4-carboxylate. 14-Demethyllanosterol + 6 Ferrocytochrome b5 + 3 Oxygen + 6 H+ <=> 4alpha-Methylzymosterol-4-carboxylate + 6 Ferricytochrome b5 + 4 H2O (R07509, EC 1.14.18.9). Catalysed by methylsterol monooxygenase: MSY001_2113.
(8) 4alpha-Methylzymosterol-4-carboxylate <=> 3-Keto-4-methylzymosterol. 4alpha-Methylzymosterol-4-carboxylate + NADP+ <=> 3-Keto-4-methylzymosterol + NADPH + H+ + CO2 (R07494, EC 1.1.1.170). Catalysed by sterol-4alpha-carboxylate 3-dehydrogenase (decarboxylating): MSY001_1593.
(9) 3-Keto-4-methylzymosterol <=> 4alpha-Methylzymosterol. Reaction R07495. No gene is listed for this step.
(10) 4alpha-Methylzymosterol <=> 4alpha-Carboxy-5alpha-cholesta-8,24-dien-3beta-ol. 4alpha-Methylzymosterol + 6 Ferrocytochrome b5 + 3 Oxygen + 6 H+ <=> 4alpha-Carboxy-5alpha-cholesta-8,24-dien-3beta-ol + 6 Ferricytochrome b5 + 4 H2O (R12403, EC 1.14.18.9). Catalysed by methylsterol monooxygenase: MSY001_2113.
(11) 4alpha-Carboxy-5alpha-cholesta-8,24-dien-3beta-ol <=> Zymosterone. 4alpha-Carboxy-5alpha-cholesta-8,24-dien-3beta-ol + NADP+ <=> Zymosterone + NADPH + H+ + CO2 (R12404, EC 1.1.1.170). Catalysed by sterol-4alpha-carboxylate 3-dehydrogenase (decarboxylating): MSY001_1593.
(12) Zymosterone <=> Zymosterol. Reaction R12405. No gene is listed for this step.
(13) Zymosterol <=> Fecosterol. S-Adenosyl-L-methionine + Zymosterol <=> S-Adenosyl-L-homocysteine + Fecosterol (R04427, EC 2.1.1.41). Catalysed by sterol 24-C-methyltransferase: MSY001_0359.
(14) Fecosterol => Episterol. Reaction R07497. No gene is listed for this step.
(15) Episterol <=> 5-Dehydroepisterol. Reaction R07491. No gene is listed for this step.
(16) 5-Dehydroepisterol <=> Ergosta-5,7,22,24(28)-tetraen-3beta-ol. 5-Dehydroepisterol + NADPH + H+ + Oxygen <=> Ergosta-5,7,22,24(28)-tetraen-3beta-ol + NADP+ + 2 H2O (R07506, EC 1.14.19.41). Catalysed by sterol 22-desaturase: MSY001_2710.
(17) Ergosta-5,7,22,24(28)-tetraen-3beta-ol <=> Ergosterol. Ergosterol + NADP+ <=> Ergosta-5,7,22,24(28)-tetraen-3beta-ol + NADPH + H+ (R05641, EC 1.3.1.71). Catalysed by Delta24(24(1))-sterol reductase: MSY001_1748.
(18) Ergosterol => Vitamin D2. Ergosterol + hn <=> Vitamin D2 (R03677). Non-enzymatic.

[Histidine biosynthesis, PRPP => histidine (module M00026, partly present)]
(1) 5-Phospho-alpha-D-ribose 1-diphosphate <=> 1-(5-Phospho-D-ribosyl)-ATP. 1-(5-Phospho-D-ribosyl)-ATP + Diphosphate <=> ATP + 5-Phospho-alpha-D-ribose 1-diphosphate (R01071, EC 2.4.2.17). Catalysed by ATP phosphoribosyltransferase: MSY001_2391.
(2) 1-(5-Phospho-D-ribosyl)-ATP <=> Phosphoribosyl-AMP. 1-(5-Phospho-D-ribosyl)-ATP + H2O <=> Phosphoribosyl-AMP + Diphosphate (R04035, EC 3.6.1.31). Catalysed by phosphoribosyl-ATP pyrophosphohydrolase / phosphoribosyl-AMP cyclohydrolase / histidinol dehydrogenase: MSY001_0225.
(3) Phosphoribosyl-AMP <=> 5-(5-Phospho-D-ribosylaminoformimino)-1-(5-phosphoribosyl)-imidazole-4-carboxamide. Phosphoribosyl-AMP + H2O <=> 5-(5-Phospho-D-ribosylaminoformimino)-1-(5-phosphoribosyl)-imidazole-4-carboxamide (R04037, EC 3.5.4.19). Catalysed by phosphoribosyl-ATP pyrophosphohydrolase / phosphoribosyl-AMP cyclohydrolase / histidinol dehydrogenase: MSY001_0225.
(4) 5-(5-Phospho-D-ribosylaminoformimino)-1-(5-phosphoribosyl)-imidazole-4-carboxamide <=> N-(5'-Phospho-D-1'-ribulosylformimino)-5-amino-1-(5''-phospho-D-ribosyl)-4-imidazolecarboxamide (R04640, EC 5.3.1.16). Catalysed by phosphoribosylformimino-5-aminoimidazole carboxamide ribotide isomerase: MSY001_1117.
(5) N-(5'-Phospho-D-1'-ribulosylformimino)-5-amino-1-(5''-phospho-D-ribosyl)-4-imidazolecarboxamide <=> D-erythro-1-(Imidazol-4-yl)glycerol 3-phosphate. N-(5'-Phospho-D-1'-ribulosylformimino)-5-amino-1-(5''-phospho-D-ribosyl)-4-imidazolecarboxamide + L-Glutamine <=> D-erythro-1-(Imidazol-4-yl)glycerol 3-phosphate + 1-(5'-Phosphoribosyl)-5-amino-4-imidazolecarboxamide + L-Glutamate (R04558, EC 4.3.2.10). Catalysed by imidazole glycerol-phosphate synthase: MSY001_0522.
(6) D-erythro-1-(Imidazol-4-yl)glycerol 3-phosphate <=> 3-(Imidazol-4-yl)-2-oxopropyl phosphate. D-erythro-1-(Imidazol-4-yl)glycerol 3-phosphate <=> 3-(Imidazol-4-yl)-2-oxopropyl phosphate + H2O (R03457, EC 4.2.1.19). Catalysed by imidazoleglycerol-phosphate dehydratase: MSY001_2974.
(7) 3-(Imidazol-4-yl)-2-oxopropyl phosphate <=> L-Histidinol phosphate. L-Histidinol phosphate + 2-Oxoglutarate <=> 3-(Imidazol-4-yl)-2-oxopropyl phosphate + L-Glutamate (R03243, EC 2.6.1.9). Catalysed by histidinol-phosphate aminotransferase: MSY001_3306.
(8) L-Histidinol phosphate <=> L-Histidinol. Reaction R03013. No gene is listed for this step.
(9) L-Histidinol <=> L-Histidinal. L-Histidinol + NAD+ <=> L-Histidinal + NADH + H+ (R03012, EC 1.1.1.23). Catalysed by phosphoribosyl-ATP pyrophosphohydrolase / phosphoribosyl-AMP cyclohydrolase / histidinol dehydrogenase: MSY001_0225.
(10) L-Histidinal <=> L-Histidine. L-Histidinal + H2O + NAD+ <=> L-Histidine + NADH + H+ (R01163, EC 1.1.1.23). Catalysed by phosphoribosyl-ATP pyrophosphohydrolase / phosphoribosyl-AMP cyclohydrolase / histidinol dehydrogenase: MSY001_0225.

[Photorespiration (module M00532, partly present)]
(1) D-Ribulose 1,5-bisphosphate <=> 2-Phosphoglycolate + 3-Phospho-D-glycerate. Reaction R03140. No gene is listed for this step.
(2) 2-Phosphoglycolate <=> Glycolate. Reaction R01334. No gene is listed for this step.
(3) Glycolate + Oxygen <=> Glyoxylate + Hydrogen peroxide. Reaction R00475. No gene is listed for this step.
(4) Hydrogen peroxide <=> Oxygen. 2 Hydrogen peroxide <=> Oxygen + 2 H2O (R00009, EC 1.11.1.6). Catalysed by catalase: MSY001_1516, MSY001_2906.
(5) From the product of step 3: Glyoxylate + L-Glutamate <=> 2-Oxoglutarate + Glycine. Glycine + 2-Oxoglutarate <=> Glyoxylate + L-Glutamate (R00372, EC 2.6.1.44). Catalysed by alanine-glyoxylate transaminase / serine-glyoxylate transaminase / serine-pyruvate transaminase: MSY001_0858.
* Alternative to step 5: Glyoxylate => Glycine. L-Alanine + Glyoxylate <=> Pyruvate + Glycine (R00369, EC 2.6.1.44). Catalysed by alanine-glyoxylate transaminase / serine-glyoxylate transaminase / serine-pyruvate transaminase: MSY001_0858.
(6) Glycine <=> L-Serine. 5,10-Methylenetetrahydrofolate + Glycine + H2O <=> Tetrahydrofolate + L-Serine (R00945, EC 2.1.2.1). Catalysed by glycine hydroxymethyltransferase: MSY001_2961.
(7) L-Serine + Glyoxylate <=> Hydroxypyruvate + Glycine (R00588, EC 2.6.1.45). Catalysed by alanine-glyoxylate transaminase / serine-glyoxylate transaminase / serine-pyruvate transaminase: MSY001_0858.
(8) Hydroxypyruvate <=> D-Glycerate. D-Glycerate + NAD+ <=> Hydroxypyruvate + NADH + H+ (R01388, EC 1.1.1.26, 1.1.1.81). Catalysed by glyoxylate reductase: MSY001_1180; glyoxylate/hydroxypyruvate reductase: MSY001_2958. Alternatively: D-Glycerate + NADP+ <=> Hydroxypyruvate + NADPH + H+ (R01392, EC 1.1.1.79, 1.1.1.81). Catalysed by glyoxylate/hydroxypyruvate reductase: MSY001_2958.
(9) D-Glycerate <=> 3-Phospho-D-glycerate. ATP + D-Glycerate <=> ADP + 3-Phospho-D-glycerate (R01514, EC 2.7.1.31). Catalysed by D-glycerate 3-kinase: MSY001_0910.
(10) From the product of step 7: Glycine <=> Ammonia. Glycine + Tetrahydrofolate + NAD+ <=> 5,10-Methylenetetrahydrofolate + Ammonia + CO2 + NADH + H+ (R01221, EC 1.4.1.27). Catalysed by glycine cleavage system P protein (glycine dehydrogenase): MSY001_0617; dihydrolipoyl dehydrogenase: MSY001_2646; glycine cleavage system T protein (aminomethyltransferase): MSY001_1329; glycine cleavage system H protein: MSY001_3382.

[Heme biosynthesis, plants and bacteria, glutamate => heme (module M00121, partly present)]
(1) L-Glutamate <=> L-Glutamyl-tRNA(Glu). tRNA(Glu) + L-Glutamate + ATP <=> L-Glutamyl-tRNA(Glu) + Diphosphate + AMP (R05578, EC 6.1.1.17). Catalysed by glutamyl-tRNA synthetase: MSY001_1127, MSY001_3123.
(2) L-Glutamyl-tRNA(Glu) <=> (S)-4-Amino-5-oxopentanoate. Reaction R04109. No gene is listed for this step.
(3) (S)-4-Amino-5-oxopentanoate <=> 5-Aminolevulinate. Reaction R02272. No gene is listed for this step.
(4) 5-Aminolevulinate <=> Porphobilinogen. 2 5-Aminolevulinate <=> Porphobilinogen + 2 H2O (R00036, EC 4.2.1.24). Catalysed by porphobilinogen synthase: MSY001_0612.
(5) Porphobilinogen <=> Hydroxymethylbilane. 4 Porphobilinogen + H2O <=> Hydroxymethylbilane + 4 Ammonia (R00084, EC 2.5.1.61). Catalysed by hydroxymethylbilane synthase: MSY001_0752.
(6) Hydroxymethylbilane <=> Uroporphyrinogen III. Reaction R03165. No gene is listed for this step.
(7) Uroporphyrinogen III <=> Coproporphyrinogen III. Uroporphyrinogen III <=> Coproporphyrinogen III + 4 CO2 (R03197, EC 4.1.1.37). Catalysed by uroporphyrinogen decarboxylase: MSY001_2025.
(8) Coproporphyrinogen III <=> Protoporphyrinogen IX. Coproporphyrinogen III + Oxygen <=> Protoporphyrinogen IX + 2 CO2 + 2 H2O (R03220, EC 1.3.3.3). Catalysed by coproporphyrinogen III oxidase: MSY001_0649.
(9) Protoporphyrinogen IX <=> Protoporphyrin. Protoporphyrinogen IX + 3 Oxygen <=> Protoporphyrin + 3 Hydrogen peroxide (R03222, EC 1.3.3.4). Catalysed by protoporphyrinogen/coproporphyrinogen III oxidase: MSY001_2691.
(10) Protoporphyrin <=> Heme. Protoporphyrin + Fe2+ <=> Heme + 2 H+ (R00310, EC 4.98.1.1). Catalysed by protoporphyrin/coproporphyrin ferrochelatase: MSY001_0156.

[Glyoxylate cycle (module M00012, partly present)]
(1) Acetyl-CoA + Oxaloacetate <=> Citrate. Citrate + CoA <=> Acetyl-CoA + H2O + Oxaloacetate (R00351, EC 2.3.3.5). Catalysed by 2-methylcitrate synthase: MSY001_2704.
(2) Citrate <=> cis-Aconitate. Citrate <=> cis-Aconitate + H2O (R01325, EC 4.2.1.3). Catalysed by aconitate hydratase: MSY001_2170.
(3) cis-Aconitate <=> Isocitrate. Isocitrate <=> cis-Aconitate + H2O (R01900, EC 4.2.1.3). Catalysed by aconitate hydratase: MSY001_2170.
(4) Isocitrate <=> Glyoxylate. Isocitrate <=> Succinate + Glyoxylate (R00479, EC 4.1.3.1). Catalysed by isocitrate/methylisocitrate lyase: MSY001_1621, MSY001_1673.
(5) Acetyl-CoA + Glyoxylate <=> (S)-Malate. (S)-Malate + CoA <=> Acetyl-CoA + H2O + Glyoxylate (R00472, EC 2.3.3.9). Catalysed by malate synthase: MSY001_0305.
(6) (S)-Malate <=> Oxaloacetate. (S)-Malate + NAD+ <=> Oxaloacetate + NADH + H+ (R00342, EC 1.1.1.37). Catalysed by malate dehydrogenase: Mala_s_4 (MSY001_0149), MSY001_1828.

[Riboflavin biosynthesis, plants and bacteria, GTP => riboflavin/FMN/FAD (module M00125, partly present)]
(1) GTP <=> 2,5-Diamino-6-(5-phospho-D-ribosylamino)pyrimidin-4(3H)-one. GTP + 4 H2O <=> Formate + 2,5-Diamino-6-(5-phospho-D-ribosylamino)pyrimidin-4(3H)-one + 2 Orthophosphate (R00425, EC 3.5.4.25). Catalysed by GTP cyclohydrolase II: MSY001_1011.
(2) 2,5-Diamino-6-(5-phospho-D-ribosylamino)pyrimidin-4(3H)-one <=> 5-Amino-6-(5'-phosphoribosylamino)uracil. Reaction R03459. No gene is listed for this step.
(3) 5-Amino-6-(5'-phosphoribosylamino)uracil <=> 5-Amino-6-(5'-phospho-D-ribitylamino)uracil. Reaction R03458. No gene is listed for this step.
(4) 5-Amino-6-(5'-phospho-D-ribitylamino)uracil <=> 5-Amino-6-(1-D-ribitylamino)uracil. Reaction R07280. No gene is listed for this step.
(5) New starting compound: D-Ribulose 5-phosphate <=> L-3,4-Dihydroxybutan-2-one 4-phosphate. D-Ribulose 5-phosphate <=> L-3,4-Dihydroxybutan-2-one 4-phosphate + Formate (R07281, EC 4.1.99.12). Catalysed by 3,4-dihydroxy 2-butanone 4-phosphate synthase: MSY001_3442.
(6) 5-Amino-6-(1-D-ribitylamino)uracil + L-3,4-Dihydroxybutan-2-one 4-phosphate <=> 6,7-Dimethyl-8-(D-ribityl)lumazine. 5-Amino-6-(1-D-ribitylamino)uracil + L-3,4-Dihydroxybutan-2-one 4-phosphate <=> 6,7-Dimethyl-8-(D-ribityl)lumazine + 2 H2O + Orthophosphate (R04457, EC 2.5.1.78). Catalysed by 6,7-dimethyl-8-ribityllumazine synthase: MSY001_3416.
(7) 6,7-Dimethyl-8-(D-ribityl)lumazine <=> Riboflavin. 2 6,7-Dimethyl-8-(D-ribityl)lumazine <=> Riboflavin + 5-Amino-6-(1-D-ribitylamino)uracil (R00066, EC 2.5.1.9). Catalysed by riboflavin synthase: MSY001_2740.
(8) Riboflavin <=> FMN. ATP + Riboflavin <=> ADP + FMN (R00549, EC 2.7.1.26). Catalysed by riboflavin kinase: MSY001_1203.
(9) FMN <=> FAD. Reaction R00161. No gene is listed for this step.

[Pantothenate biosynthesis, valine/L-aspartate => pantothenate (module M00119, partly present)]
(1) L-Valine <=> 3-Methyl-2-oxobutanoic acid. Reaction R01214 (MSY001_1022), as in step 5 of module M00019.
(2) 3-Methyl-2-oxobutanoic acid <=> 2-Dehydropantoate. 5,10-Methylenetetrahydrofolate + 3-Methyl-2-oxobutanoic acid + H2O <=> Tetrahydrofolate + 2-Dehydropantoate (R01226, EC 2.1.2.11). Catalysed by 3-methyl-2-oxobutanoate hydroxymethyltransferase: MSY001_3279.
(3) 2-Dehydropantoate <=> (R)-Pantoate. (R)-Pantoate + NADP+ <=> 2-Dehydropantoate + NADPH + H+ (R02472, EC 1.1.1.169). Catalysed by 2-dehydropantoate 2-reductase: MSY001_2083, MSY001_2767.
(4) New starting compound: L-Aspartate <=> beta-Alanine. L-Aspartate <=> beta-Alanine + CO2 (R00489, EC 4.1.1.15). Catalysed by glutamate decarboxylase: MSY001_1532.
(5) (R)-Pantoate + beta-Alanine <=> Pantothenate. ATP + (R)-Pantoate + beta-Alanine <=> AMP + Diphosphate + Pantothenate (R02473, EC 6.3.2.1). Catalysed by pantoate--beta-alanine ligase: MSY001_2630.

[C5 isoprenoid biosynthesis, mevalonate pathway (module M00095, partly present)]
(1) Acetyl-CoA <=> Acetoacetyl-CoA. 2 Acetyl-CoA <=> CoA + Acetoacetyl-CoA (R00238, EC 2.3.1.16, 2.3.1.9). Catalysed by acetyl-CoA C-acetyltransferase: MSY001_3446; acetyl-CoA acyltransferase 2: MSY001_0303; acetyl-CoA acyltransferase 1: MSY001_2986.
(2) Acetoacetyl-CoA + Acetyl-CoA <=> (S)-3-Hydroxy-3-methylglutaryl-CoA. (S)-3-Hydroxy-3-methylglutaryl-CoA + CoA <=> Acetyl-CoA + H2O + Acetoacetyl-CoA (R01978, EC 2.3.3.10). Catalysed by hydroxymethylglutaryl-CoA synthase: MSY001_3070.
(3) (S)-3-Hydroxy-3-methylglutaryl-CoA <=> (R)-Mevalonate. (R)-Mevalonate + CoA + 2 NADP+ <=> (S)-3-Hydroxy-3-methylglutaryl-CoA + 2 NADPH + 2 H+ (R02082, EC 1.1.1.34). Catalysed by hydroxymethylglutaryl-CoA reductase (NADPH): MSY001_1360.
(4) (R)-Mevalonate <=> (R)-5-Phosphomevalonate. Reaction R02245. No gene is listed for this step.
(5) (R)-5-Phosphomevalonate <=> (R)-5-Diphosphomevalonate. Reaction R03245. No gene is listed for this step.
(6) (R)-5-Diphosphomevalonate <=> Isopentenyl diphosphate. ATP + (R)-5-Diphosphomevalonate <=> ADP + Orthophosphate + Isopentenyl diphosphate + CO2 (R01121, EC 4.1.1.33). Catalysed by diphosphomevalonate decarboxylase: MSY001_2532.
(7) Isopentenyl diphosphate <=> Dimethylallyl diphosphate (R01123, EC 5.3.3.2). Catalysed by isopentenyl-diphosphate Delta-isomerase: MSY001_1029.

[Siroheme biosynthesis, glutamyl-tRNA => siroheme (module M00846, partly present)]
(1) L-Glutamyl-tRNA(Glu) <=> (S)-4-Amino-5-oxopentanoate. Reaction R04109. No gene is listed for this step.
(2) (S)-4-Amino-5-oxopentanoate <=> 5-Aminolevulinate. Reaction R02272. No gene is listed for this step.
(3) 5-Aminolevulinate <=> Porphobilinogen. Reaction R00036 (MSY001_0612), as in step 4 of module M00121.
(4) Porphobilinogen <=> Hydroxymethylbilane. Reaction R00084 (MSY001_0752), as in step 5 of module M00121.
(5) Hydroxymethylbilane <=> Uroporphyrinogen III. Reaction R03165. No gene is listed for this step.
(6) Uroporphyrinogen III <=> Precorrin 2. 2 S-Adenosyl-L-methionine + Uroporphyrinogen III <=> 2 S-Adenosyl-L-homocysteine + Precorrin 2 (R03194, EC 2.1.1.107). Catalysed by uroporphyrin-III C-methyltransferase: MSY001_1511.
(7) Precorrin 2 <=> Sirohydrochlorin. Precorrin 2 + NAD+ <=> Sirohydrochlorin + NADH + H+ (R03947, EC 1.3.1.76). Catalysed by precorrin-2 dehydrogenase / sirohydrochlorin ferrochelatase: MSY001_1924.
(8) Sirohydrochlorin <=> Siroheme. Siroheme + 2 H+ <=> Fe2+ + Sirohydrochlorin (R02864, EC 4.99.1.4). Catalysed by precorrin-2 dehydrogenase / sirohydrochlorin ferrochelatase: MSY001_1924.

[Ornithine-ammonia cycle (module M00978, partly present)]
(1) Ammonia <=> L-Glutamine. ATP + L-Glutamate + Ammonia <=> ADP + Orthophosphate + L-Glutamine (R00253, EC 6.3.1.2). Catalysed by glutamine synthetase: MSY001_1423.
(2) L-Glutamine <=> Carbamoyl phosphate. 2 ATP + L-Glutamine + HCO3- + H2O <=> 2 ADP + Orthophosphate + L-Glutamate + Carbamoyl phosphate (R00575, EC 6.3.5.5). Catalysed by carbamoyl-phosphate synthase small subunit: MSY001_2580; carbamoyl-phosphate synthase / aspartate carbamoyltransferase: MSY001_2403.
(3) Carbamoyl phosphate <=> L-Citrulline. Carbamoyl phosphate + L-Ornithine <=> Orthophosphate + L-Citrulline (R01398, EC 2.1.3.3). Catalysed by ornithine carbamoyltransferase: MSY001_2088.
(4) L-Citrulline <=> N-(L-Arginino)succinate. ATP + L-Citrulline + L-Aspartate <=> AMP + Diphosphate + N-(L-Arginino)succinate (R01954, EC 6.3.4.5). Catalysed by argininosuccinate synthase: MSY001_0960.
(5) N-(L-Arginino)succinate <=> L-Arginine. N-(L-Arginino)succinate <=> Fumarate + L-Arginine (R01086, EC 4.3.2.1). Catalysed by argininosuccinate lyase: MSY001_1820.
(6) L-Arginine <=> CO2 + Ammonia. Reaction R13308. No gene is listed for this step.

[Further reactions]
* Cycloartenol <=> 24-Methylidenecycloartanol. Cycloartenol + S-Adenosyl-L-methionine <=> 24-Methylidenecycloartanol + S-Adenosyl-L-homocysteine (R07481, EC 2.1.1.41). Catalysed by sterol 24-C-methyltransferase: MSY001_0359.
* Obtusifoliol <=> 4alpha-Methyl-5alpha-ergosta-8,14,24(28)-trien-3beta-ol. Obtusifoliol + 3 [Reduced NADPH---hemoprotein reductase] + 3 Oxygen <=> 4alpha-Methyl-5alpha-ergosta-8,14,24(28)-trien-3beta-ol + Formate + 3 [Oxidized NADPH---hemoprotein reductase] + 4 H2O (R05731, EC 1.14.14.154). Catalysed by sterol 14alpha-demethylase: MSY001_1752.
* 4alpha-Methyl-5alpha-ergosta-8,14,24(28)-trien-3beta-ol <=> 4alpha-Methylfecosterol. 4alpha-Methyl-5alpha-ergosta-8,14,24(28)-trien-3beta-ol + NADPH + H+ <=> 4alpha-Methylfecosterol + NADP+ (R07483, EC 1.3.1.70). Catalysed by Delta14-sterol reductase: MSY001_0080.
* OPC8-CoA <=> trans-2-Enoyl-OPC8-CoA. OPC8-CoA + FAD <=> trans-2-Enoyl-OPC8-CoA + FADH2 (R07888, EC 1.3.3.6). Catalysed by acyl-CoA oxidase: MSY001_3480.
* 3-Oxo-OPC8-CoA <=> OPC6-CoA. OPC6-CoA + Acetyl-CoA <=> CoA + 3-Oxo-OPC8-CoA (R07891, EC 2.3.1.16). Catalysed by acetyl-CoA acyltransferase 1: MSY001_2986.
* OPC6-CoA <=> trans-2-Enoyl-OPC6-CoA. OPC6-CoA + FAD <=> trans-2-Enoyl-OPC6-CoA + FADH2 (R07892, EC 1.3.3.6). Catalysed by acyl-CoA oxidase: MSY001_3480.
* 3-Oxo-OPC6-CoA <=> OPC4-CoA. OPC4-CoA + Acetyl-CoA <=> CoA + 3-Oxo-OPC6-CoA (R07895, EC 2.3.1.16). Catalysed by acetyl-CoA acyltransferase 1: MSY001_2986.
* OPC4-CoA <=> trans-2-Enoyl-OPC4-CoA. OPC4-CoA + FAD <=> trans-2-Enoyl-OPC4-CoA + FADH2 (R07896, EC 1.3.3.6). Catalysed by acyl-CoA oxidase: MSY001_3480.
* 3-Oxo-OPC4-CoA <=> (+)-7-Isojasmonic acid CoA. (+)-7-Isojasmonic acid CoA + Acetyl-CoA <=> CoA + 3-Oxo-OPC4-CoA (R07899, EC 2.3.1.16). Catalysed by acetyl-CoA acyltransferase 1: MSY001_2986.
* 4-Coumarate <=> p-Coumaroyl-CoA. ATP + 4-Coumarate + CoA <=> AMP + Diphosphate + p-Coumaroyl-CoA (R01616, EC 6.2.1.12). Catalysed by 4-coumarate--CoA ligase: MSY001_1147, MSY001_2102.
* 2-Methoxy-6-all-trans-polyprenyl-1,4-benzoquinol <=> 5-Methoxy-2-methyl-3-(all-trans-polyprenyl)benzene-1,4-diol. S-Adenosyl-L-methionine + 2-Methoxy-6-all-trans-polyprenyl-1,4-benzoquinol <=> S-Adenosyl-L-homocysteine + 5-Methoxy-2-methyl-3-(all-trans-polyprenyl)benzene-1,4-diol (R09737, EC 2.1.1.201). Catalysed by 2-methoxy-6-polyprenyl-1,4-benzoquinol methylase: MSY001_0907.
* D-Fructose 6-phosphate <=> D-Mannose 6-phosphate. D-Mannose 6-phosphate <=> D-Fructose 6-phosphate (R00772, EC 5.3.1.8). Catalysed by mannose-6-phosphate isomerase: MSY001_2038.
* D-Mannose 6-phosphate <=> D-Mannose 1-phosphate (R01818, EC 5.4.2.8). Catalysed by phosphomannomutase: MSY001_0991.
* D-Mannose 1-phosphate <=> GDP-mannose. GTP + D-Mannose 1-phosphate <=> Diphosphate + GDP-mannose (R00885, EC 2.7.7.13). Catalysed by mannose-1-phosphate guanylyltransferase: MSY001_0469.
* Glycine <=> 5-Aminolevulinate. Succinyl-CoA + Glycine <=> 5-Aminolevulinate + CoA + CO2 (R00830, EC 2.3.1.37). Catalysed by 5-aminolevulinate synthase: MSY001_1223.
* L-Methionine <=> S-Adenosyl-L-methionine. Orthophosphate + Diphosphate + S-Adenosyl-L-methionine <=> ATP + L-Methionine + H2O (R00177, EC 2.5.1.6). Catalysed by S-adenosylmethionine synthetase: MSY001_1241.
* L-Tryptophan <=> Tryptamine. L-Tryptophan <=> Tryptamine + CO2 (R00685, EC 4.1.1.105, 4.1.1.28). Catalysed by aromatic-L-amino-acid/L-tryptophan decarboxylase: MSY001_1574.
* Chorismate <=> Anthranilate. Chorismate + Ammonia <=> Anthranilate + Pyruvate + H2O (R00985, EC 4.1.3.27). Catalysed by anthranilate synthase component I: MSY001_3379.
* Chorismate <=> Anthranilate. Chorismate + L-Glutamine <=> Anthranilate + Pyruvate + L-Glutamate (R00986, EC 4.1.3.27). Catalysed by anthranilate synthase component I: MSY001_3379.
* Anthranilate <=> N-(5-Phospho-D-ribosyl)anthranilate. N-(5-Phospho-D-ribosyl)anthranilate + Diphosphate <=> Anthranilate + 5-Phospho-alpha-D-ribose 1-diphosphate (R01073, EC 2.4.2.18). Catalysed by anthranilate phosphoribosyltransferase: MSY001_0721.
* Indoleglycerol phosphate <=> L-Tryptophan. L-Serine + Indoleglycerol phosphate <=> L-Tryptophan + D-Glyceraldehyde 3-phosphate + H2O (R02722, EC 4.2.1.20). Catalysed by tryptophan synthase: MSY001_1323.
* Chorismate <=> Prephenate (R01715, EC 5.4.99.5). Catalysed by chorismate mutase: MSY001_3192.
* Phenylpyruvate <=> L-Phenylalanine. L-Phenylalanine + 2-Oxoglutarate <=> Phenylpyruvate + L-Glutamate (R00694, EC 2.6.1.1, 2.6.1.9). Catalysed by histidinol-phosphate aminotransferase: MSY001_3306; aspartate aminotransferase, cytoplasmic: MSY001_2969; aspartate aminotransferase, mitochondrial: MSY001_0848.
* O-Acetyl-L-serine + Hydrogen sulfide <=> L-Cysteine. O-Acetyl-L-serine + Hydrogen sulfide <=> L-Cysteine + Acetate (R00897, EC 2.5.1.47). Catalysed by cysteine synthase: MSY001_2490, MSY001_3214; O-acetylhomoserine/O-acetylserine sulfhydrylase: MSY001_1080.
* Anhydromevalonyl-CoA + N5-Hydroxy-L-ornithine => N5-Anhydromevalonyl-N5-hydroxy-L-ornithine. N5-Hydroxy-L-ornithine + Anhydromevalonyl-CoA <=> N5-Anhydromevalonyl-N5-hydroxy-L-ornithine + CoA (R13753, EC 2.3.1.-). Catalysed by N5-hydroxy-L-ornithine N5-transacylase: MSY001_0843.
* trans,trans-Farnesyl diphosphate <=> ditrans,polycis-Polyprenyl diphosphate. trans,trans-Farnesyl diphosphate + n Isopentenyl diphosphate <=> ditrans,polycis-Polyprenyl diphosphate + n Diphosphate (R05556, EC 2.5.1.87). Catalysed by ditrans,polycis-polyprenyl diphosphate synthase: MSY001_0938.
* trans,trans-Farnesyl diphosphate <=> all-trans-Hexaprenyl diphosphate. trans,trans-Farnesyl diphosphate + 3 Isopentenyl diphosphate <=> all-trans-Hexaprenyl diphosphate + 3 Diphosphate (R09245, EC 2.5.1.83). Catalysed by hexaprenyl diphosphate synthase: MSY001_0654.
* trans,trans-Farnesyl diphosphate <=> S-Farnesyl protein. trans,trans-Farnesyl diphosphate + Protein-cysteine <=> S-Farnesyl protein + Diphosphate (R09844, EC 2.5.1.58). Catalysed by protein farnesyltransferase subunit beta: MSY001_1834.
* S-Farnesyl protein <=> Protein C-terminal S-farnesyl-L-cysteine. S-Farnesyl protein + H2O <=> Protein C-terminal S-farnesyl-L-cysteine + Peptide (R09845, EC 3.4.24.84). Catalysed by STE24 endopeptidase: MSY001_2420; intramembrane prenyl-peptidase: MSY001_1585.
* Protein C-terminal S-farnesyl-L-cysteine <=> Protein C-terminal S-farnesyl-L-cysteine methyl ester. S-Adenosyl-L-methionine + Protein C-terminal S-farnesyl-L-cysteine <=> S-Adenosyl-L-homocysteine + Protein C-terminal S-farnesyl-L-cysteine methyl ester (R04496, EC 2.1.1.100). Catalysed by protein-S-isoprenylcysteine O-methyltransferase: MSY001_2751.
* Lanosterol <=> 4,4-Dimethyl-5alpha-cholesta-8,14,24-trien-3beta-ol. Lanosterol + 6 Reduced ferredoxin + 6 H+ + 3 Oxygen <=> 4,4-Dimethyl-5alpha-cholesta-8,14,24-trien-3beta-ol + Formate + 6 Oxidized ferredoxin + 4 H2O (R12323, EC 1.14.15.36). Catalysed by sterol 14alpha-demethylase: MSY001_1752.
* Acetyl-CoA + Oxaloacetate <=> Citrate. ATP + Citrate + CoA <=> ADP + Orthophosphate + Acetyl-CoA + Oxaloacetate (R00352, EC 2.3.3.8). Catalysed by ATP citrate (pro-S)-lyase: MSY001_1509.
* Acetyl-CoA <=> Malonyl-CoA. ATP + Acetyl-CoA + HCO3- <=> ADP + Orthophosphate + Malonyl-CoA (R00742, EC 6.4.1.2). Catalysed by acetyl-CoA carboxylase / biotin carboxylase 1: MSY001_2942.
* Acetaldehyde <=> Acetate. Acetaldehyde + NAD+ + H2O <=> Acetate + NADH + H+ (R00710, EC 1.2.1.3). Catalysed by aldehyde dehydrogenase (NAD+): MSY001_1262.
* Acetate <=> Acetyl-CoA. ATP + Acetate + CoA <=> AMP + Diphosphate + Acetyl-CoA (R00235, EC 6.2.1.1). Catalysed by acetyl-CoA synthetase: MSY001_3423.
* Propanoyl-CoA + Acetyl-CoA <=> 2-Methylacetoacetyl-CoA. Propanoyl-CoA + Acetyl-CoA <=> CoA + 2-Methylacetoacetyl-CoA (R00927, EC 2.3.1.16). Catalysed by acetyl-CoA acyltransferase 2: MSY001_0303; acetyl-CoA acyltransferase 1: MSY001_2986.
* cis-beta-D-Glucosyl-2-hydroxycinnamate <=> cis-2-Hydroxycinnamate. cis-beta-D-Glucosyl-2-hydroxycinnamate + H2O <=> cis-2-Hydroxycinnamate + D-Glucose (R04998, EC 3.2.1.21). Catalysed by beta-glucosidase: MSY001_1781.
* trans-Cinnamate <=> Cinnamoyl-CoA. ATP + trans-Cinnamate + CoA <=> AMP + Diphosphate + Cinnamoyl-CoA (R02255, EC 6.2.1.12). Catalysed by 4-coumarate--CoA ligase: MSY001_1147, MSY001_2102.
* L-Aspartate <=> Oxaloacetate. L-Aspartate + 2-Oxoglutarate <=> Oxaloacetate + L-Glutamate (R00355, EC 2.6.1.1). Catalysed by aspartate aminotransferase, cytoplasmic: MSY001_2969; aspartate aminotransferase, mitochondrial: MSY001_0848.
* Oxaloacetate <=> Phosphoenolpyruvate. ATP + Oxaloacetate <=> ADP + Phosphoenolpyruvate + CO2 (R00341, EC 4.1.1.49). Catalysed by phosphoenolpyruvate carboxykinase (ATP): MSY001_2505.
* Pyruvate <=> Phosphoenolpyruvate. ATP + Pyruvate <=> ADP + Phosphoenolpyruvate (R00200, EC 2.7.1.40). Catalysed by pyruvate kinase: MSY001_3095.
* Pyruvate <=> Acetyl-CoA. Pyruvate + CoA + NAD+ <=> Acetyl-CoA + CO2 + NADH + H+ (R00209, EC 1.2.1.104). Catalysed by pyruvate dehydrogenase E1 component subunit alpha: MSY001_1104; pyruvate dehydrogenase E1 component subunit beta: MSY001_1942; dihydrolipoyl dehydrogenase: MSY001_2646; pyruvate dehydrogenase E2 component (dihydrolipoyllysine-residue acetyltransferase): MSY001_0827.
* Caffeate <=> Caffeoyl-CoA. ATP + Caffeate + CoA <=> AMP + Diphosphate + Caffeoyl-CoA (R01943, EC 6.2.1.12). Catalysed by 4-coumarate--CoA ligase: MSY001_1147, MSY001_2102.
* Ferulate <=> Feruloyl-CoA. ATP + Ferulate + CoA <=> AMP + Diphosphate + Feruloyl-CoA (R02194, EC 6.2.1.12). Catalysed by 4-coumarate--CoA ligase: MSY001_1147, MSY001_2102.
